1391_or_mb1_mdr_rdr_dp_mb2_lib_bz_fix (JorgeAEP/JorgeEspejel_MasterThesis): Heavy Metal Tolerance
Organism: an organism or community that the file does not name
4 reactions and 3 genes.
The model file names no subsystems; reactions are grouped by the subsystem or pathway that their identifiers have in BiGG, VMH, KEGG or MetaCyc, so a group may be only a fragment of its pathway.

- Cadmium [cytosol] + H+ [periplasm] → Cadmium [extracellular space] + H+ [cytosol]. Cadmium  Cd2  transport out via proton antiport  cytosolexternal, encoded by OHNHND_03559 and OHNHND_03737 and OHNHND_03738.
- Cadmium [periplasm] + H+ [periplasm] → Cadmium [extracellular space] + H+ [cytosol]. Cadmium  Cd2  transport out via proton antiport  periplasmexternal, encoded by OHNHND_03559 and OHNHND_03737 and OHNHND_03738.
- H+ [periplasm] + Zinc [cytosol] → H+ [cytosol] + Zinc [extracellular space]. Zinc  Zn2  transport out via proton antiport  cytosolexternal, encoded by (OHNHND_03737 and OHNHND_03738) or (OHNHND_03559 and OHNHND_03737 and OHNHND_03738).
- H+ [periplasm] + Zinc [periplasm] → H+ [cytosol] + Zinc [extracellular space]. Zinc  Zn2  transport out via proton antiport  periplasmexternal, encoded by (OHNHND_03737 and OHNHND_03738) or (OHNHND_03559 and OHNHND_03737 and OHNHND_03738).